AGORA2 Fulvimarina pelagi DSM 15513: Glyoxylate and dicarboxylate metabolism
Organism: Fulvimarina pelagi DSM 15513
19 reactions and 17 genes.

- (R)-3-hydroxybutanoyl-CoA(4-) + Nicotinamide adenine dinucleotide phosphate <-> Acetoacetyl-CoA + proton + Nicotinamide adenine dinucleotide phosphate - reduced in the cytosol. (R)-3-Hydroxybutanoyl-CoA:NADP+ oxidoreductase, encoded by AUL26_RS07165.
- Formate + Nicotinamide adenine dinucleotide -> Carbon dioxide + Nicotinamide adenine dinucleotide - reduced in the cytosol. Formate Dehydrogenase (EC 1.2.1.2), encoded by AUL26_RS12410 or AUL26_RS01835 or AUL26_RS03490.
- Coenzyme A + proton + L-malate <-> Acetyl-CoA + glyoxylate + Water in the cytosol. Glyoxylate synthase, reversible (EC 2.3.3.9), encoded by AUL26_RS09485.
- Malyl-CoA (iSO783) <-> Acetyl-CoA + glyoxylate + proton in the cytosol. (3S)-3-Carboxy-3-hydroxypropanoyl-CoA glyoxylate-lyase, encoded by AUL26_RS10550.
- glyoxylate + proton + Nicotinamide adenine dinucleotide - reduced -> glycolate + Nicotinamide adenine dinucleotide in the cytosol. Glycolate dehydrogenase (NAD) (EC 1.1.1.26), encoded by (AUL26_RS10535 or AUL26_RS05770) and AUL26_RS05770.
- glycolate + O2 -> glyoxylate + Hydrogen peroxide in the cytosol. Glycolate oxidase (EC 1.1.3.15), encoded by AUL26_RS14520 and unknown gene.
- glyoxylate + proton + Nicotinamide adenine dinucleotide phosphate - reduced -> glycolate + Nicotinamide adenine dinucleotide phosphate in the cytosol. Glycolate Dehydrogenase (NADP) (EC 1.1.1.79), encoded by (AUL26_RS10535 or AUL26_RS05770) and AUL26_RS05770.
- glycolate + Ubiquinone-8 -> glyoxylate + Ubiquinol-8 in the cytosol. Glycolate oxidase (EC 1.1.3.15), encoded by AUL26_RS14520 and AUL26_RS14530 and AUL26_RS14535.
- glycolate + Menaquinone 8 -> glyoxylate + Menaquinol 8 in the cytosol. Glycolate oxidase (EC 1.1.3.15), encoded by AUL26_RS14535 and AUL26_RS14520 and AUL26_RS14530.
- 2-Demethylmenaquinone 8 + glycolate -> 2-Demethylmenaquinol 8 + glyoxylate in the cytosol. Glycolate oxidase (EC 1.1.3.15), encoded by AUL26_RS14530 and AUL26_RS14520 and AUL26_RS14535.
- 3-hydroxypyruvate <-> 2-Hydroxy-3-oxopropanoate in the cytosol. hydroxypyruvate isomerase (EC 5.3.1.22), encoded by AUL26_RS13390.
- 2-Hydroxy-3-oxopropanoate + proton + Nicotinamide adenine dinucleotide - reduced -> D-glycerate + Nicotinamide adenine dinucleotide in the cytosol. tartronate semialdehyde reductase irreversible, encoded by AUL26_RS12000.
- proton + L-tartrate <-> Carbon dioxide + D-glycerate in the cytosol. (R,R)-tartrate carboxy-lyase (D-glycerate-forming) (EC 4.1.1.73), encoded by AUL26_RS16900 and AUL26_RS16900.
- 2-Hydroxy-3-oxopropanoate + proton + Nicotinamide adenine dinucleotide phosphate - reduced <-> D-glycerate + Nicotinamide adenine dinucleotide phosphate in the cytosol. tartronate semialdehyde reductase, NADP (EC 1.1.1.60), encoded by AUL26_RS12000.
- ATP + D-xylulose -> ADP + proton + D-Xylulose 1-phosphate in the cytosol. Ketohexokinase (D-Xylulose) (EC 2.7.1.5), no gene assigned.
- D-Xylulose 1-phosphate <-> Dihydroxyacetone phosphate + glycolaldehyde in the cytosol. D-Fructose 1-Phosphate D-Glyceraldehyde-3-Phosphate-Lyase (EC 4.1.2.19), no gene assigned.
- 2-phosphonatoglycolate(3-) + Water -> glycolate + hydrogenphosphate in the cytosol. Phosphoglycolate Phosphatase (EC 3.1.3.18), encoded by AUL26_RS15230 or AUL26_RS06340 or AUL26_RS02805.
- Nicotinamide adenine dinucleotide + L-tartrate <-> proton + Nicotinamide adenine dinucleotide - reduced + Oxaloglycolate in the cytosol. tartrate dehydrogenase (EC 1.1.1.93), encoded by AUL26_RS16900 and AUL26_RS16900.
- Nicotinamide adenine dinucleotide + meso-Tartrate <-> proton + Nicotinamide adenine dinucleotide - reduced + Oxaloglycolate in the cytosol. meso-Tartaric acid:NAD+ oxidoreductase (EC 1.1.1.93), encoded by AUL26_RS16900 and AUL26_RS16900.

Genes: AUL26_RS07165, AUL26_RS12410, AUL26_RS01835, AUL26_RS03490, AUL26_RS09485, AUL26_RS10535, AUL26_RS05770, AUL26_RS14520, AUL26_RS14530, AUL26_RS14535, AUL26_RS13390, AUL26_RS10550, AUL26_RS15230, AUL26_RS06340, AUL26_RS02805, AUL26_RS16900, AUL26_RS12000